One subsystem of E3R01 (sirno/niche_expansion_data), a genome-scale metabolic model of an organism or community that the file does not name: 10 reactions and 2 genes.
The model file names no subsystems; reactions are grouped by the subsystem or pathway that their identifiers have in BiGG, VMH, KEGG or MetaCyc, so a group may be only a fragment of its pathway.

1. Fatty acid oxidation (tetradecanoate)
   ATP + 7 CoA + 6 FAD + 6 H2O + 6 NAD+ + Tetradecanoate (n-C14:0) → 7 Acetyl-CoA + AMP + 6 FADH2 + 6 H+ + 6 NADH + Diphosphate  (cytosol)
   Genes: SEED_fig_6666666_289140_peg_1868

2. Fatty acid synthase  n C80   lumped reaction, EC 2.3.1.85
   Acetyl-CoA + 8 H+ + 3 Malonyl-CoA + 6 NADPH → 3 CO2 + 4 CoA + 2 H2O + 6 NADP+ + Octanoate (n-C8:0)  (cytosol)
   Genes: SEED_fig_6666666_289140_peg_2620

3. Fatty acid synthase  n C100, EC 2.3.1.85
   3 H+ + Malonyl-CoA + 2 NADPH + Octanoate (n-C8:0) → CO2 + CoA + Decanoate (n-C10:0) + H2O + 2 NADP+  (cytosol)
   Genes: SEED_fig_6666666_289140_peg_2620

4. Fatty acid synthase  n C120, EC 2.3.1.85
   Decanoate (n-C10:0) + 3 H+ + Malonyl-CoA + 2 NADPH → CO2 + CoA + Dodecanoate (n-C12:0) + H2O + 2 NADP+  (cytosol)
   Genes: SEED_fig_6666666_289140_peg_2620

5. Fatty acid synthase  n C140, EC 2.3.1.85
   Dodecanoate (n-C12:0) + 3 H+ + Malonyl-CoA + 2 NADPH → CO2 + CoA + H2O + 2 NADP+ + Tetradecanoate (n-C14:0)  (cytosol)
   Genes: SEED_fig_6666666_289140_peg_2620

6. Fatty acid synthase  n C160, EC 2.3.1.85
   3 H+ + Malonyl-CoA + 2 NADPH + Tetradecanoate (n-C14:0) → CO2 + CoA + H2O + Hexadecanoate (n-C16:0) + 2 NADP+  (cytosol)
   Genes: SEED_fig_6666666_289140_peg_2620

7. Fatty acid oxidation (n-C16:0)
   ATP + 8 CoA + 7 FAD + 7 H2O + Hexadecanoate (n-C16:0) + 7 NAD+ → 8 Acetyl-CoA + AMP + 7 FADH2 + 7 H+ + 7 NADH + Diphosphate  (cytosol)
   Genes: SEED_fig_6666666_289140_peg_1868

8. Fatty acid synthase  n C180, EC 2.3.1.85
   3 H+ + Hexadecanoate (n-C16:0) + Malonyl-CoA + 2 NADPH → CO2 + CoA + H2O + 2 NADP+ + Octadecanoate (n-C18:0)  (cytosol)
   Genes: SEED_fig_6666666_289140_peg_2620

9. Fatty acid oxidation (octadecanoate)
   ATP + 9 CoA + 8 FAD + 8 H2O + 8 NAD+ + Octadecanoate (n-C18:0) → 9 Acetyl-CoA + AMP + 8 FADH2 + 8 H+ + 8 NADH + Diphosphate  (cytosol)
   Genes: SEED_fig_6666666_289140_peg_1868

10. FAS200
   3 H+ + Malonyl-CoA + 2 NADPH + Octadecanoate (n-C18:0) → CO2 + CoA + H2O + 2 NADP+ + Arachidic acid  (cytosol)

Subsystem: Fatty Acid Metabolism